output_orthofinder_from_CFT073 (PaulineGHG/aucomana): L-histidine biosynthesis
Organism: an organism or community that the file does not name
6 reactions and 6 genes.

1. ATP phosphoribosyltransferase (ATPPHOSPHORIBOSYLTRANS-RXN)
   1-(5-phospho-β-D-ribosyl)-ATP + diphosphate <=> ATP + 5-phospho-α-D-ribose 1-diphosphate  (cytosol)
   Genes: SF2081

2. Histidinol-phosphate aminotransferase (HISTAMINOTRANS-RXN)
   L-histidinol phosphate + 2-oxoglutarate <=> 3-(imidazol-4-yl)-2-oxopropyl phosphate + L-glutamate  (cytosol)
   Genes: SF2083

3. Histidinol dehydrogenase (HISTOLDEHYD-RXN)
   histidinol + NAD+ <=> H+ + histidinal + NADH  (cytosol)
   Genes: SF2082

4. Histidinol dehydrogenase (HISTALDEHYD-RXN)
   histidinal + H2O + NAD+ => 2 H+ + L-histidine + NADH  (cytosol)
   Genes: SF2082

5. 1-(5-phosphoribosyl)-5-[(5- phosphoribosylamino)methylideneamino] imidazole-4-carboxamide isomerase (PRIBFAICARPISOM-RXN)
   1-(5-phospho-β-D-ribosyl)-5-[(5-phosphoribosylamino)methylideneamino]imidazole-4-carboxamide => phosphoribulosylformimino-AICAR-phosphate  (cytosol)
   Genes: SF2086

6. Imidazole glycerol phosphate synthase (GLUTAMIDOTRANS-RXN)
   phosphoribulosylformimino-AICAR-phosphate + L-glutamine => H+ + L-glutamate + D-erythro-1-(imidazol-4-yl)-glycerol 3-phosphate + 5-amino-1-(5-phospho-D-ribosyl)imidazole-4-carboxamide  (cytosol)
   Genes: (SF2087) or (SF2085)